Exchange and demand reactions in Setaria italica
Subsystem of Setaria_italica_SEED_model (dengxiao01/model_contorl), a genome-scale metabolic model of Setaria italica. It holds 18 reactions.

Boundary reactions, mitochondria_0, both ways: S-Adenosyl-4-methylthio-2-oxobutanoate; S-Adenosyl-4-methylthio-2-oxobutanoate.

Boundary reactions, extracellular_0, both ways: K+; Sulfate; H2O; CO2; O2; Urea; H+; Cl-; Nitrite; Nitrate; Phosphate; Sucrose; NH3; CO; hn.

Boundary reactions, cytosol_0, both ways: Biomass.